Organism: Homo sapiens
Category: Metabolic

Description:
A triglyceride (TG, triacylglycerol, TAG, or triacylglyceride) is an ester derived from glycerol and three fatty acids. Triglycerides are the main constituents of body fat in humans and other animals, as well as vegetable fat. They are also present in the blood to enable the bidirectional transference of adipose fat and blood glucose from the liver, and are a major component of human skin oils. (Wikipedia) De novo biosynthesis of triglycerides is also known as the phosphatidic acid pathway, and it is mainly associated with the liver and adipose tissue. All membrane-localized enzymes are coloured dark green in the image. First, dihydroxyacetone phosphate (or glycerone phosphate) from glycolysis is used by the cytosolic enzyme glycerol-3-phosphate dehydrogenase [NAD(+)] to synthesize sn-glycerol 3-phosphate. Second, the mitochondrial outer membrane enzyme glycerol-3-phosphate acyltransferase esterifies an acyl-group to the sn-1 position of sn-glycerol 3-phosphate to form 1-acyl-sn-glycerol 3-phosphate (lysophosphatidic acid or LPA). The next three steps are localized to the endoplasmic reticulum membrane. The enzyme 1-acyl-sn-glycerol-3-phosphate acyltransferase converts LPA into phosphatidic acid (1,2-diacyl-sn-glycerol 3-phosphate) by esterifying an acyl-group to the sn-2 position of the glycerol backbone. Next, magnesium-dependent phosphatidate phosphatase catalyzes the conversion of phosphatidic acid into diacylglycerol. Last, the enzyme diacylglycerol O-acyltransferase synthesizes triacylglycerol from diacylglycerol and a fatty acyl-CoA.

Proteins:
Glycerol-3-phosphate acyltransferase 1, mitochondrial (GPAM, Q9HCL2); Glycerol-3-phosphate dehydrogenase [NAD(+)], cytoplasmic (GPD1, P21695); 1-acyl-sn-glycerol-3-phosphate acyltransferase alpha (AGPAT1, Q99943); Diacylglycerol O-acyltransferase 1 (DGAT1, O75907); Phosphatidate phosphatase LPIN1 (LPIN1, Q14693)

Metabolites:
Anteisopentacosanoyl-CoA; Coenzyme A; DG(a-25:0/i-13:0/0:0); Dihydroxyacetone phosphate; Glycerol 3-phosphate; Hydrogen Ion; Isotridecanoyl-CoA; LPA(a-25:0/0:0); NAD; NADH; PA(a-25:0/i-13:0); Phosphate; TG(a-25:0/i-13:0/i-13:0); Water

Steps:
1. NADH + Dihydroxyacetone phosphate + Hydrogen Ion => NAD + Glycerol 3-phosphate; enzyme: Glycerol-3-phosphate dehydrogenase [NAD(+)], cytoplasmic (GPD1)
2. Anteisopentacosanoyl-CoA + Glycerol 3-phosphate => Coenzyme A + LPA(a-25:0/0:0); enzyme: Glycerol-3-phosphate acyltransferase 1, mitochondrial (GPAM)
3. LPA(a-25:0/0:0) + Isotridecanoyl-CoA => Coenzyme A + PA(a-25:0/i-13:0); enzyme: 1-acyl-sn-glycerol-3-phosphate acyltransferase alpha (AGPAT1)
4. Water + PA(a-25:0/i-13:0) => DG(a-25:0/i-13:0/0:0) + Phosphate; enzyme: Phosphatidate phosphatase LPIN1 (LPIN1)
5. DG(a-25:0/i-13:0/0:0) + Isotridecanoyl-CoA => Coenzyme A + TG(a-25:0/i-13:0/i-13:0); enzyme: Diacylglycerol O-acyltransferase 1 (DGAT1)

Linked pathways:
Glycolysis via Dihydroxyacetone phosphate

References:
PMID 18238778, PMID 21873652, PMID 16214399, PMID 8944226, PMID 24549054, PMID 7772607, PMID 14702039, PMID 17974005

Pathway: De Novo Triacylglycerol Biosynthesis TG(a-25:0/i-13:0/i-13:0) (SMP0039305, PW040209)